One subsystem of AGORA2 Prevotella bivia JCVIHMP010, a genome-scale metabolic model of Prevotella bivia JCVIHMP010, version 2.01: 17 reactions and 2 genes.
Reactions are grouped by the subsystem they have in other AGORA2 strains.

1. dihydroxy-acid dehydratase (2,3-dihydroxy-3-methylbutanoate), EC 4.2.1.9
   (R)-2,3-Dihydroxy-3-methylbutanoate → 3-methyl-2-oxobutanoate + H2O  (cytoplasm)

2. 2-isopropylmalate synthase, EC 4.1.3.12
   3-methyl-2-oxobutanoate + Acetyl-CoA + H2O → 3-Carboxy-3-hydroxy-4-methylpentanoate + CoA + H+  (cytoplasm)

3. 2-isopropylmalate hydratase, EC 4.2.1.33
   2-Isopropylmaleate + H2O ⇌ 3-Carboxy-3-hydroxy-4-methylpentanoate  (cytoplasm)

4. Valine Transaminase, EC 2.6.1.42, 2.6.1.6
   2-Oxoglutarate + L-valine ⇌ 3-methyl-2-oxobutanoate + L-glutamate  (cytoplasm)
   Genes: HMPREF0648_RS05050

5. Isoleucine Transaminase, EC 2.6.1.42
   2-Oxoglutarate + L-isoleucine ⇌ 3-methyl-2-oxopentanoate + L-glutamate  (cytoplasm)
   Genes: HMPREF0648_RS05050

6. 2-oxoisovalerate dehydrogenase (acylating; 3-methyl-2-oxopentanoate), EC 1.2.1.25
   3-methyl-2-oxopentanoate + CoA + NAD+ → 2-methylbutanoyl-CoA(4-) + CO2 + NADH  (cytoplasm)

7. Leucine Transaminase, EC 2.6.1.42, 2.6.1.6, 2.6.1.67
   2-Oxoglutarate + L-leucine ⇌ 4-methyl-2-oxopentanoate + L-glutamate  (cytoplasm)
   Genes: HMPREF0648_RS05050

8. 2-oxoisovalerate dehydrogenase (acylating; 4-methyl-2-oxopentaoate), EC 1.2.1.25
   4-methyl-2-oxopentanoate + CoA + NAD+ ⇌ CO2 + Isovaleryl-CoA + NADH  (cytoplasm)

9. 3-isopropylmalate dehydrogenase (EC 1.1.1.85)
   3-Carboxy-2-hydroxy-4-methylpentanoate + NAD+ ⇌ 3-Carboxy-4-methyl-2-oxopentanoate + H+ + NADH  (cytoplasm)

10. 2-Oxo-4-methyl-3-carboxypentanoate decarboxylation, EC 1.1.1.85
   3-Carboxy-4-methyl-2-oxopentanoate + H+ → 4-methyl-2-oxopentanoate + CO2  (cytoplasm)

11. 3-isopropylmalate dehydratase, EC 4.2.1.33
   3-Carboxy-2-hydroxy-4-methylpentanoate ⇌ 2-Isopropylmaleate + H2O  (cytoplasm)

12. ketol-acid reductoisomerase (2,3-dihydroxy-3-methylbutanoate), EC 1.1.1.86
   (R)-2,3-Dihydroxy-3-methylbutanoate + NADP+ ⇌ (S)-2-Acetolactate + H+ + NADPH  (cytoplasm)

13. 2-Acetolactate pyruvate-lyase (carboxylating), EC 2.2.1.6
   (S)-2-Acetolactate + Thiamine diphosphate ⇌ Hydroxy ethyl Thiamin diphosphate + Pyruvate  (cytoplasm)

14. pyruvatethiamin diphosphate acetaldehydetransferase, EC 2.2.1.6
   H+ + Pyruvate + Thiamine diphosphate → CO2 + Hydroxy ethyl Thiamin diphosphate  (cytoplasm)

15. ketol-acid reductoisomerase (2-Acetolactate), EC 1.1.1.86
   (S)-2-Aceto-2-hydroxybutanoate + H+ + NADPH ⇌ (R)-2,3-Dihydroxy-3-methylpentanoate + NADP+  (cytoplasm)

16. Dihydroxy-acid dehydratase (2,3-dihydroxy-3-methylpentanoate), EC 4.2.1.9
   (R)-2,3-Dihydroxy-3-methylpentanoate → 3-methyl-2-oxopentanoate + H2O  (cytoplasm)

17. Methylmalonyl Coenzyme A Decarboxylase, EC 4.1.1.9
   H+ + (S)-methylmalonyl-CoA(5-) → CO2 + Propanoyl-CoA  (cytoplasm)
   Genes: HMPREF0648_RS09800

Subsystem: Valine, leucine, and isoleucine metabolism